1919250.0 (lanl/friendlyNets): genome-scale metabolic model of Truepera sp. bin119
File 1919250.0.xml in the GitHub repository lanl/friendlyNets.

The model has 1075 reactions, 1074 metabolites and 753 genes. Metabolites by compartment: cytosol 999, extracellular space 75.
The model file names no subsystems; reactions are grouped by the subsystem or pathway that their identifiers have in BiGG, VMH, KEGG or MetaCyc, so a group may be only a fragment of its pathway.

Subsystems (reactions, genes):
- Reactions with no subsystem: 224, 187
- Transport: 87, 154
- Exchange and demand reactions: 78, 0
- Purine metabolism: 60, 34
- Pyrimidine metabolism: 44, 32
- Fatty acid biosynthesis: 31, 14
- Arginine and proline metabolism: 22, 42
- Porphyrin and chlorophyll metabolism: 22, 11
- Glycine, serine and threonine metabolism: 22, 35
- Pentose phosphate pathway: 19, 18
- Valine, leucine and isoleucine degradation: 18, 9
- Glycolysis / Gluconeogenesis: 18, 27
- Phenylalanine, tyrosine and tryptophan biosynthesis: 18, 17
- Lipopolysaccharide biosynthesis: 18, 4
- Alanine, aspartate and glutamate metabolism: 15, 26
- Cysteine and methionine metabolism: 15, 19
- Ubiquinone and other terpenoid-quinone biosynthesis: 15, 15
- Lysine biosynthesis: 15, 12
- Fatty acid elongation: 13, 4
- Galactose metabolism: 13, 14
- Citrate cycle (TCA cycle): 12, 14
- Terpenoid backbone biosynthesis: 12, 7
- Folate biosynthesis: 11, 9
- Fructose and mannose metabolism: 11, 10
- Pantothenate and CoA biosynthesis: 11, 10
- Histidine metabolism: 11, 11
- Valine, leucine and isoleucine biosynthesis: 11, 12
- Fatty Acid Degradation: 11, 7
- Riboflavin metabolism: 10, 5
- Nicotinate and nicotinamide metabolism: 10, 10
- Amino sugar and nucleotide sugar metabolism: 10, 10
- biotin biosynthesis I: 10, 8
- Pentose and glucuronate interconversions: 8, 9
- Tryptophan metabolism: 8, 4
- Peptidoglycan biosynthesis: 7, 5
- Glyoxylate and dicarboxylate metabolism: 7, 8
- Streptomycin biosynthesis: 6, 15
- Starch and sucrose metabolism: 6, 4
- Methane metabolism: 5, 4
- Phenylalanine metabolism: 5, 18
- Vitamin B6 metabolism: 5, 7
- Inositol phosphate metabolism: 5, 5
- One carbon pool by folate: 5, 2
- Pyruvate metabolism: 5, 6
- Tyrosine metabolism: 4, 4
- Sulfur metabolism: 4, 5
- superpathway of chorismate metabolism: 4, 2
- Glycerolipid metabolism: 4, 7
- molybdenum cofactor biosynthesis: 4, 4
- Biotin metabolism: 4, 0
- Glycerophospholipid metabolism: 3, 2
- Carbon fixation in photosynthetic organisms: 3, 4
- Glutathione metabolism: 3, 11
- Naphthalene degradation: 3, 1
- ubiquinol-8 biosynthesis (eukaryotic): 3, 0
- glycine biosynthesis II: 3, 0
- glycerol-3-phosphate to cytochrome bo oxidase electron transfer: 2, 1
- Nitrogen metabolism: 2, 1
- D-Glutamine and D-glutamate metabolism: 2, 2
- adenosylcobalamin biosynthesis II (aerobic): 2, 1
- D-Alanine metabolism: 2, 3
- Propanoate metabolism: 2, 6
- Thiamine metabolism: 2, 2
- aerobic respiration I (cytochrome c): 2, 5
- Lipid A-core biosynthesis (E. coli K-12): 2, 0
- superpathway of fatty acid biosynthesis II (plant): 2, 0
- L-methionine biosynthesis I: 2, 0
- Benzoate degradation: 1, 1
- Polycyclic aromatic hydrocarbon degradation: 1, 1
- poly(ribitol phosphate) wall teichoic acid biosynthesis I (B. subtilis): 1, 1
- Cyanoamino acid metabolism: 1, 4
- L-lysine biosynthesis I: 1, 2
- Aminobenzoate degradation: 1, 1
- superoxide radicals degradation: 1, 1
- choline-O-sulfate degradation: 1, 4
- Dioxin degradation: 1, 1
- rubber biosynthesis: 1, 1
- glycerol degradation V: 1, 1
- heterolactic fermentation: 1, 1
- Butanoate metabolism: 1, 1
- acetoin degradation: 1, 1
- ophiobolin F biosynthesis: 1, 1
- Synthesis and degradation of ketone bodies: 1, 1
- enterobacterial common antigen biosynthesis: 1, 1
- Carbon fixation pathways in prokaryotes: 1, 2
- Caprolactam degradation: 1, 2
- Styrene degradation: 1, 1
- Flavonoid biosynthesis: 1, 1
- beta-Alanine metabolism: 1, 1
- superpathway of histidine, purine, and pyrimidine biosynthesis: 1, 1
- 9-decynoate biosynthesis: 1, 1
- sedoheptulose bisphosphate bypass: 1, 1
- pentose phosphate pathway (oxidative branch) I: 1, 1
- Sphingolipid metabolism: 1, 1
- superpathway of fucose and rhamnose degradation: 1, 1
- prenylated FMNH2 biosynthesis: 1, 1
- pyruvate fermentation to acetate and lactate I: 1, 3
- S-methyl-5'-thioadenosine degradation III: 1, 1
- methylerythritol phosphate pathway I: 1, 1
- superpathway of menaquinol-8 biosynthesis II: 1, 1
- lipoate biosynthesis and incorporation III (Bacillus): 1, 1
- glycogen degradation I: 1, 1
- Lysine degradation: 1, 0
- L-lysine degradation VII: 1, 0
- superpathway of (Kdo)2-lipid A biosynthesis: 1, 0
- fatty acid elongation -- saturated: 1, 0
- superpathway of bacteriochlorophyll a biosynthesis: 1, 0
- L-cysteine degradation II: 1, 0
- ATP biosynthesis: 1, 0

Biomass reaction biomass: 0.00280616 Fe2+ + 0.00280616 Siroheme + 0.0311453 phosphatidylethanolamine dioctadecanoyl + 0.0311453 Phosphatidylglycerol dioctadecanoyl + 0.0250106 core oligosaccharide lipid A + 0.00280616 Ca2+ + 0.0311453 Stearoylcardiolipin (B. subtilis) + 0.00280616 Cl- + 0.00280616 Calomide + 0.00280616 Tetrahydrofolate + 0.00280616 Ubiquinone-8 + 0.00280616 Heme + 0.0250106 Peptidoglycan polymer (n subunits) + 0.00280616 Menaquinone 8 + 0.00280616 Riboflavin + 0.00280616 NAD + 40.1102 ATP + 0.219088 L-Glutamate + 0.0908319 UTP + 0.00280616 FMN + 0.00280616 Spermidine + 0.00280616 CoA + 0.00280616 Sulfate + 0.427934 L-Alanine + DNA replication + 0.00280616 Mn2+ + 0.00280616 Zn2+ + 0.211073 L-Threonine + 0.00280616 10-Formyltetrahydrofolate + 0.00280616 Pyridoxal phosphate + 0.00280616 BIOT + 0.00280616 ACP + 0.246697 L-Arginine + 0.00280616 S-Adenosyl-L-methionine + 0.0157642 TTP + Protein biosynthesis + 0.135407 GTP + 0.375389 L-Leucine + 0.00280616 GSH + 0.00280616 Co2+ + 0.00280616 Cu2+ + 0.200831 L-Aspartate + 0.184355 L-Proline + 0.0841036 CTP + 0.00280616 2-Demethylmenaquinone 8 + 0.241799 L-Isoleucine + 0.219088 L-Glutamine + 0.00280616 NADP + 0.00280616 5-Methyltetrahydrofolate + 0.50987 Glycine + 0.154519 L-Phenylalanine + RNA transcription + 0.00280616 Putrescine + 0.0162769 dCTP + 0.200831 L-Asparagine + 0.127801 L-Methionine + 0.00280616 UDP-N-acetylglucosamine + 0.0157642 dATP + 0.352233 L-Valine + 0.0250106 Bactoprenyl diphosphate + 0.120677 L-Tyrosine + 0.0472019 L-Tryptophan + 0.0162769 dGTP + 0.00280616 fe3 + 0.0761465 L-Cysteine + 0.00280616 TPP + 0.0792636 L-Histidine + 35.5403 H2O + 0.00280616 FAD + 0.179456 L-Serine + 0.00280616 K+ + 0.285438 L-Lysine + 0.00280616 Mg => Biomass + 0.00280616 Dimethylbenzimidazole + 0.00280616 apo-ACP + 40 ADP + 40 H+ + 0.4846 PPi + 39.9972 Phosphate + 0.0250106 Peptidoglycan polymer (n-1 subunits) + 0.00280616 Cobinamide